# Cardiolipin Biosynthesis CL(a-13:0/i-13:0/a-25:0/i-24:0) (SMP0045684, PW046590)

Organism: Homo sapiens
Category: Disease

## Summary
Cardiolipin (CL) is an important component of the inner mitochondrial membrane where it constitutes about 20% of the total lipid composition. It is essential for the optimal function of numerous enzymes that are involved in mitochondrial energy metabolism. (Wikipedia) Cardiolipin biosynthesis occurs mainly in the mitochondria, but there also exists an alternative synthesis route for CDP-diacylglycerol that takes place in the endoplasmic reticulum. This second route may supplement this pathway. All membrane-localized enzymes are coloured dark green in the image. First, dihydroxyacetone phosphate (or glycerone phosphate) from glycolysis is used by the cytosolic enzyme glycerol-3-phosphate dehydrogenase [NAD(+)] to synthesize sn-glycerol 3-phosphate. Second, the mitochondrial outer membrane enzyme glycerol-3-phosphate acyltransferase esterifies an acyl-group to the sn-1 position of sn-glycerol 3-phosphate to form 1-acyl-sn-glycerol 3-phosphate (lysophosphatidic acid or LPA). Third, the enzyme 1-acyl-sn-glycerol-3-phosphate acyltransferase converts LPA into phosphatidic acid (PA or 1,2-diacyl-sn-glycerol 3-phosphate) by esterifying an acyl-group to the sn-2 position of the glycerol backbone. PA is then transferred to the inner mitochondrial membrane to continue cardiolipin synthesis. Fourth, magnesium-dependent phosphatidate cytidylyltransferase catalyzes the conversion of PA into CDP-diacylglycerol. Fifth, CDP-diacylglycerol--glycerol-3-phosphate 3-phosphatidyltransferase synthesizes phosphatidylglycerophosphate (PGP). Sixth, phosphatidylglycerophosphatase and protein-tyrosine phosphatase dephosphorylates PGP to form phosphatidylglycerol (PG). Last, cardiolipin synthase catalyzes the synthesis of cardiolipin by transferring a phosphatidyl group from a second CDP-diacylglycerol to PG. It requires a divalent metal cation cofactor. Newly synthesized cardiolipins undergo remodeling, a process carried out by the enzyme tafazzin. A mutated tafazzin gene disrupts this post-synthetic remodeling and causes Barth syndrome (BTHS), an X-linked human disease (PMID: 16973164). BTHS patients seem to lack acyl specificity and consequently, many potential cardiolipin species can exist (PMID: 16226238).

## Steps
1. NADH + Dihydroxyacetone phosphate + Hydrogen Ion => NAD + Glycerol 3-phosphate; catalyst: Glycerol-3-phosphate dehydrogenase [NAD(+)], cytoplasmic (GPD1)
2. Anteisotridecanoyl-CoA + Glycerol 3-phosphate => Coenzyme A + LPA(a-13:0/0:0); catalyst: Glycerol-3-phosphate acyltransferase 1, mitochondrial (GPAM)
3. LPA(a-13:0/0:0) + Isotridecanoyl-CoA => Coenzyme A + PA(a-13:0/i-13:0); catalyst: 1-acyl-sn-glycerol-3-phosphate acyltransferase epsilon (AGPAT5)
4. Cytidine triphosphate + PA(a-13:0/i-13:0) => CDP-DG(a-13:0/i-13:0) + Pyrophosphate; catalyst: Phosphatidate cytidylyltransferase 2 (CDS2); EC 2.7.7.41
5. CDP-DG(a-13:0/i-13:0) + Glycerol 3-phosphate => Cytidine monophosphate + PGP(a-13:0/i-13:0); catalyst: CDP-diacylglycerol--glycerol-3-phosphate 3-phosphatidyltransferase, mitochondrial (PGS1); EC 2.7.8.5
6. PGP(a-13:0/i-13:0) + Water => PG(a-13:0/i-13:0) + Phosphate; catalyst: Phosphatidylglycerophosphatase and protein-tyrosine phosphatase 1 (PTPMT1)
7. CDP-DG(a-25:0/i-24:0) + PG(a-13:0/i-13:0) => Cytidine monophosphate + CL(a-13:0/i-13:0/a-25:0/i-24:0); catalyst: Cardiolipin synthase (CRLS1)

## Linked pathways
Glycolysis via Dihydroxyacetone phosphate

## Proteins
Phosphatidate cytidylyltransferase 2 (CDS2, O95674); Cardiolipin synthase (CRLS1, Q9UJA2); CDP-diacylglycerol--glycerol-3-phosphate 3-phosphatidyltransferase, mitochondrial (PGS1, Q32NB8); Glycerol-3-phosphate acyltransferase 1, mitochondrial (GPAM, Q9HCL2); Glycerol-3-phosphate dehydrogenase [NAD(+)], cytoplasmic (GPD1, P21695); Phosphatidylglycerophosphatase and protein-tyrosine phosphatase 1 (PTPMT1, Q8WUK0); 1-acyl-sn-glycerol-3-phosphate acyltransferase epsilon (AGPAT5, Q9NUQ2)

## Metabolites
Anteisotridecanoyl-CoA; CDP-DG(a-13:0/i-13:0); CDP-DG(a-25:0/i-24:0); CL(a-13:0/i-13:0/a-25:0/i-24:0); Coenzyme A; Cytidine monophosphate; Cytidine triphosphate; Dihydroxyacetone phosphate; Glycerol 3-phosphate; Hydrogen Ion; Isotridecanoyl-CoA; LPA(a-13:0/0:0); NAD; NADH; PA(a-13:0/i-13:0); PG(a-13:0/i-13:0); PGP(a-13:0/i-13:0); Phosphate; Pyrophosphate; Water

## References
PMID 16678169, PMID 21173190, PMID 22409430, PMID 18238778, PMID 16460752, PMID 24549054, PMID 7772607, PMID 14702039, PMID 17974005